Pathway: RNA polymerase - Rickettsia rickettsii R
KEGG pathway rrr03020
Organism: Rickettsia rickettsii R (Prokaryotes > Bacteria > Alphaproteobacteria > Rickettsia)
The steps and any description are KEGG's general ones. This genome's genes are matched to them by orthology.
Class: Genetic Information Processing > Transcription

Genes
- rpoB (RRR_01010): DNA-directed RNA polymerase subunit beta [K03043; EC 2.7.7.6]
- RRR_01015: DNA-directed RNA polymerase subunit beta' [K03046; EC 2.7.7.6]
- RRR_05085: DNA-directed RNA polymerase subunit alpha [K03040; EC 2.7.7.6]
- RRR_04570: DNA-directed RNA polymerase subunit omega [K03060; EC 2.7.7.6]
